NAD Metabolism in an organism or community that the file does not name
Subsystem of universe_draft (cdanielmachado/carveme), a genome-scale metabolic model of an organism or community that the file does not name. It holds 18 reactions.
The model file names no subsystems; reactions are grouped by the subsystem or pathway that their identifiers have in BiGG, VMH, KEGG or MetaCyc, so a group may be only a fragment of its pathway.

1. Deamino-NAD+ nucleotidohydrolase (DNADDP), EC 3.6.1.9
   Deamino-NAD+ + H2O <-> AMP + 2 H+ + Nicotinate D-ribonucleotide  (cytosol)

2. Nicotinate D-ribonucleotide synthase (ATP) (NICRNS), EC 2.7.1.173
   ATP + Nicotinate D-ribonucleoside <-> ADP + H+ + Nicotinate D-ribonucleotide  (cytosol)

3. 5'-nucleotidase (NT5C), EC 3.1.3.5
   H2O + Nicotinate D-ribonucleotide <-> Phosphate + Nicotinate D-ribonucleoside  (cytosol)

4. Nucleotide phosphatase (NP1), EC 2.4.2.1
   H+ + Nicotinate + Alpha-D-Ribose 1-phosphate <-> Phosphate + Nicotinate D-ribonucleoside  (cytosol)

5. NAD nucleosidase,extracellular (NADNe), EC 3.5.1.-
   H2O + NAD+ <-> H+ + Nicotinamide + ADPribose  (extracellular space)

6. NADP nucleosidase,extracellular (NADPNe), EC 3.2.2.6
   H2O + NADP+ <-> H+ + Nicotinamide + Adprbp c  (extracellular space)

7. NADP nucleosidase (NADPN), EC 3.2.2.6
   H2O + NADP+ <-> H+ + Nicotinamide + Adprbp c  (cytosol)

8. NMN synthetase (NMNS), EC 2.4.2.12
   H+ + Nicotinamide + 5-Phospho-alpha-D-ribose 1-diphosphate <-> NMN + Diphosphate  (cytosol)

9. Nicotinamide ribonucleotide phosphohydrolase (NMNHYD), EC 3.1.3.5
   H2O + NMN <-> Phosphate + N Ribosylnicotinamide C11H15N2O5  (cytosol)

10. Purine nucleoside phosphorylase (PNP), EC 2.4.2.1
   Phosphate + N Ribosylnicotinamide C11H15N2O5 <-> H+ + Nicotinamide + Alpha-D-Ribose 1-phosphate  (cytosol)

11. Nicotinamide N methyltransferase (NNMT), EC 2.1.1.1
   S-Adenosyl-L-methionine + Nicotinamide <-> S-Adenosyl-L-homocysteine + 1 Methylnicotinamide  (cytosol)

12. Nicotinate-mononucleotide adenylyltransferase (NADS2), EC 6.3.5.1
   ATP + Deamino-NAD+ + L-Glutamine + H2O <-> AMP + L-Glutamate + H+ + NAD+ + Diphosphate  (cytosol)

13. Nicotinamide nucleotide adenylyltransferase  mitochondrial (NMNATm), EC 2.7.7.18
   ATP + H+ + NMN <-> NAD+ + Diphosphate  (mitochondria)

14. NMN synthetase, nuclear (NMNSn), EC 2.4.2.12
   H+ + Nicotinamide + 5-Phospho-alpha-D-ribose 1-diphosphate <-> Diphosphate + NMN  (nucleus)

15. Nicotinamide-nucleotide adenylyltransferase (NMNATn), EC 2.7.7.18
   ATP + H+ + NMN <-> NAD+ + Diphosphate  (nucleus)

16. Nicotinate nucleotide adenylyltransferase  mitochondrial (NNATm), EC 2.7.7.18
   ATP + H+ + Nicotinate D-ribonucleotide <-> Deamino-NAD+ + Diphosphate  (mitochondria)

17. ATP:nicotinamide-nucleotide adenylyltransferase, nucleus (NNATn), EC 2.7.7.18
   ATP + H+ + Nicotinate D-ribonucleotide <-> Deamino-NAD+ + Diphosphate  (nucleus)

18. NAD(P) transhydrogenase (THD1m), EC 1.6.1.2
   H+ [cytosol] + NADH [mitochondria] + NADP+ [mitochondria] <-> H+ [mitochondria] + NAD+ [mitochondria] + NADPH [mitochondria]